One subsystem of filtered-Reactions.tbl (DriesClose/Validation-PaRMMoSaHN), a genome-scale metabolic model of an organism or community that the file does not name: 5 reactions and 8 genes.

1. Butanoyl-CoA:acetate CoA-transferase, EC 2.8.3.1, 2.8.3.8
   Acetate + Butyryl-CoA <-> Acetyl-CoA + Butyrate  (cytosol)
   Genes: (HFBJIN_10585 or HFBJIN_17070 or HFBJIN_17395 or HFBJIN_19550 or HFBJIN_23095) and (HFBJIN_13680 or HFBJIN_15120 or HFBJIN_19625)
   KEGG R01179; MetaNetX MNXR106854

2. Acetoacetyl-CoA:acetate CoA-transferase, EC 2.8.3.1, 2.8.3.8
   Acetate + Acetoacetyl-CoA <-> Acetyl-CoA + Acetoacetate  (cytosol)
   Genes: (HFBJIN_10585 or HFBJIN_17070 or HFBJIN_17395 or HFBJIN_19550 or HFBJIN_23095) and (HFBJIN_13680 or HFBJIN_15120 or HFBJIN_19625)
   KEGG R01359; MetaNetX MNXR95193

3. 3-hydroxy-5-oxohexanoyl-CoA:acetate CoA-transferase, EC 2.8.3.1, 2.8.3.8
   H+ + Acetyl-CoA + 3-Hydroxy-5-oxohexanoate <-> Acetate + 3-Hydroxy-5-oxohexanoyl-CoA  (cytosol)
   Genes: (HFBJIN_10585 or HFBJIN_17070 or HFBJIN_17395 or HFBJIN_19550 or HFBJIN_23095) and (HFBJIN_13680 or HFBJIN_15120 or HFBJIN_19625)
   KEGG R07832; MetaNetX MNXR111417

4. Acyl-CoA:acetate CoA-transferase, EC 2.8.3.1, 2.8.3.8
   Acetate + Acyl-CoA -> H+ + Acetyl-CoA + Alkanate  (cytosol)
   Genes: (HFBJIN_10585 or HFBJIN_17070 or HFBJIN_17395 or HFBJIN_19550 or HFBJIN_23095) and (HFBJIN_13680 or HFBJIN_15120 or HFBJIN_19625)
   KEGG R00393; MetaNetX MNXR106511

5. Acetyl-CoA:hexanoate-CoA transferase, EC 2.8.3.1, 2.8.3.8
   Acetyl-CoA + Hexanoate <-> Acetate + Hexanoyl-CoA  (cytosol)
   Genes: (HFBJIN_10585 or HFBJIN_17070 or HFBJIN_17395 or HFBJIN_19550 or HFBJIN_23095) and (HFBJIN_13680 or HFBJIN_15120 or HFBJIN_19625)

Subsystem: PHLOROGLUCINOL-DEG-PWY